NAD metabolism in Clostridium botulinum H04402 065
Subsystem of AGORA2 Clostridium botulinum H04402 065, a genome-scale metabolic model of Clostridium botulinum H04402 065, version 2.01. It holds 18 reactions and 19 genes.

1. L-aspartate oxidase (ASPO1), EC 1.4.3.16
   L-aspartate + H2O + O2 => Hydrogen peroxide + Ammonium + Oxaloacetate  (cytosol)
   Genes: H04402_RS07535 or WP_014520545.1
   MetaNetX MNXR81763

2. L-aspartate oxidase (ASPO5), EC 1.4.3.16
   L-aspartate + Fumarate => H+ + Iminoaspartate + Succinate  (cytosol)

3. quinolinate synthase (QULNS), EC 4.1.99.-
   Dihydroxyacetone phosphate + Iminoaspartate => 2 H2O + phosphate + quinolinate(2-)  (cytosol)
   Genes: 941968.4.1514.peg
   MetaNetX MNXR84092

4. Nicotinate-Nucleotide Diphosphorylase (Carboxylating) (NNDPR), EC 2.4.2.19
   2 H+ + 5-Phospho-alpha-D-ribose 1-diphosphate + quinolinate(2-) => CO2 + Nicotinate D-ribonucleotide + Diphosphate  (cytosol)
   Genes: 941968.4.1512.peg
   Rhea 12736; KEGG R03348; MetaNetX MNXR101980

5. Nicotinate-Nucleotide Adenylyltransferase (NNATr), EC 2.7.7.1, 2.7.7.18
   ATP + H+ + Nicotinate D-ribonucleotide => Deamino-NAD+ + Diphosphate  (cytosol)
   Genes: 941968.4.3064.peg
   Rhea 22863; KEGG R03005; MetaNetX MNXR101978

6. NAD synthase (nh3) (NADS1), EC 6.3.1.5, 6.3.5.1
   ATP + Deamino-NAD+ + Ammonium => AMP + H+ + NAD+ + Diphosphate  (cytosol)
   Genes: 941968.4.554.peg
   Rhea 21191; KEGG R00189; MetaNetX MNXR101897

7. NAD Synthase (Glutamine-Hydrolysing) (NADS2), EC 6.3.5.1
   ATP + Deamino-NAD+ + L-glutamine + H2O => AMP + L-glutamate + H+ + NAD+ + Diphosphate  (cytosol)
   Genes: H04402_RS02900 or WP_014521387.1
   Rhea 24387; KEGG R00257; MetaNetX MNXR97678

8. Nicotinate-nucleotide dimethylbenzimidazole phosphoribosyltransferase (NNDMBRT), EC 2.4.2.21
   5,6-Dimethylbenzimidazole + Nicotinate D-ribonucleotide => N1-(5-Phospho-alpha-D-ribosyl)-5,6-dimethylbenzimidazole + H+ + Nicotinate  (cytosol)
   MetaNetX MNXR3837

9. NAPRTase (NAPRT), EC 2.4.2.11
   H+ + Nicotinate + 5-Phospho-alpha-D-ribose 1-diphosphate => Nicotinate D-ribonucleotide + Diphosphate  (cytosol)
   Genes: WP_003358800.1 or H04402_RS07335
   MetaNetX MNXR101910

10. nucleotide phosphatase (NP1_r), EC 2.4.2.1
   H+ + Nicotinate + alpha-D-Ribose 1-phosphate <=> Nicotinate D-ribonucleoside + phosphate  (cytosol)
   Genes: H04402_RS09135 or WP_014520802.1
   MetaNetX MNXR3856

11. L-aspartate oxidase (ASPO6), EC 1.4.3.16
   L-aspartate + O2 => Hydrogen peroxide + H+ + Iminoaspartate  (cytosol)
   Genes: 941968.4.1513.peg
   MetaNetX MNXR81767

12. Aldehyde:Oxygen Oxidoreductase (HMR_7677), EC 1.2.3.1
   1-methylnicotinamide + H2O + O2 => N1-Methyl-4-Pyridone-5-Carboxamide + Hydrogen peroxide + H+  (cytosol)
   Genes: WP_014521573.1 or WP_014519566.1
   KEGG R04085

13. Aldehyde:Oxygen Oxidoreductase (HMR_7678), EC 1.2.3.1
   1-methylnicotinamide + H2O + O2 => N1-Methyl-2-Pyridone-5-Carboxamide + Hydrogen peroxide + H+  (cytosol)
   Genes: WP_014519566.1 or WP_014521573.1
   KEGG R08408

14. NAD Kinase (NADK), EC 2.7.1.23
   ATP + NAD+ => ADP + H+ + NADP+  (cytosol)
   Genes: H04402_RS09260
   Rhea 18632; KEGG R00104; MetaNetX MNXR101882

15. NAD kinase (dTTP) (NADK2), EC 2.7.1.23
   dTTP + NAD+ => dTDP + H+ + NADP+  (cytosol)
   Genes: H04402_RS09260
   MetaNetX MNXR94325

16. nicotinamide-nucleotide adenylyltransferase (NMNAT), EC 2.7.7.1, 2.7.7.18
   ATP + H+ + NMN => NAD+ + Diphosphate  (cytosol)
   Genes: WP_033064625.1 or H04402_RS14930
   Rhea 21363; KEGG R00137; MetaNetX MNXR95841

17. NMN phosphatase (NMNPH), EC 3.1.3.2
   ADP + H+ + NMN => ATP + N-Ribosylnicotinamide  (cytosol)
   Genes: H04402_RS11880
   MetaNetX MNXR4644

18. Purine-Nucleoside Phosphorylase (PNP), EC 2.4.2.-, 2.4.2.1
   phosphate + N-Ribosylnicotinamide <=> H+ + Nicotinamide + alpha-D-Ribose 1-phosphate  (cytosol)
   Genes: H04402_RS09135 or H04402_RS09135 or WP_014520802.1
   KEGG R02294; MetaNetX MNXR103048

Genes: H04402_RS07535, WP_014520545.1, 941968.4.1513.peg, WP_014521573.1, WP_014519566.1, H04402_RS09260, 941968.4.554.peg, H04402_RS02900, WP_014521387.1, WP_003358800.1, H04402_RS07335, WP_033064625.1, H04402_RS14930, H04402_RS11880, 941968.4.3064.peg, 941968.4.1512.peg, H04402_RS09135, WP_014520802.1, 941968.4.1514.peg